Purine catabolism in Escherichia coli NE098
Subsystem of AGORA2 Escherichia coli NE098, a genome-scale metabolic model of Escherichia coli NE098, version 2.01. It holds 17 reactions and 25 genes.

- 5-amino-1-(5-phospho-D-ribosyl)imidazole-4-carboxylate + H+ -> 5-amino-1-(5-phospho-D-ribosyl)imidazole + CO2 in the cytosol. 5aizc decarboxylase (EC 4.1.1.21), encoded by (BC02_RS03755 and BC02_RS03760) or BC02_RS03755 or BC02_RS03760. MetaNetX MNXR81638.
- 5-Hydroxyisourate + H2O <-> 5-Hydroxy-2-oxo-4-ureido-2,5-dihydro-1H-imidazole-5-carboxylate + H+ in the cytosol. 5-Hydroxyisourate amidohydrolase, encoded by BC02_RS07895 or WP_000126564.1.
- Adenosine + H2O + H+ -> Inosine + Ammonium in the cytosol. Adenosine Deaminase (EC 3.5.4.4), encoded by BC02_RS12455 or WP_000567512.1. Rhea 24411; KEGG R01560; MetaNetX MNXR95432.
- Inosine + phosphate <-> Hypoxanthine + alpha-D-Ribose 1-phosphate in the cytosol. Purine-Nucleoside Phosphorylase (Inosine) (EC 2.4.2.1, 2.4.2.15), encoded by BC02_RS00580 or WP_000224877.1. Rhea 27649; KEGG R01863; MetaNetX MNXR103347.
- Deoxyinosine + phosphate <-> 2-Deoxy-D-ribose 1-phosphate + Hypoxanthine in the cytosol. Purine-Nucleoside Phosphorylase (Deoxyinosine) (EC 2.4.2.1, 2.4.2.4), encoded by BC02_RS00580 or WP_000224877.1. Rhea 27753; KEGG R02748; MetaNetX MNXR103348.
- 2-deoxyadenosine + phosphate <-> 2-Deoxy-D-ribose 1-phosphate + Adenine in the cytosol. Purine-Nucleoside Phosphorylase (Deoxyadenosine) (EC 2.4.2.1), encoded by BC02_RS00580 or WP_000224877.1. Rhea 27745; KEGG R02557; MetaNetX MNXR103344.
- Deoxyguanosine + phosphate <-> 2-Deoxy-D-ribose 1-phosphate + Guanine in the cytosol. Purine-Nucleoside Phosphorylase (Deoxyguanosine) (EC 2.4.2.1, 2.4.2.4), encoded by BC02_RS00580 or WP_000224877.1. Rhea 27741; KEGG R01969; MetaNetX MNXR103346.
- Guanine + H2O + H+ -> Ammonium + Xanthine in the cytosol. Guanine Deaminase (EC 3.5.4.3), encoded by (WP_010917852.1 or BC02_RS19865) or (BC02_RS12455 or WP_000567512.1). Rhea 14668; KEGG R01676; MetaNetX MNXR100464.
- Diphosphate + Xanthosine 5-phosphate <-> 5-Phospho-alpha-D-ribose 1-diphosphate + Xanthine in the cytosol. Xanthine phosphoribosyltransferase, reversible (EC 2.4.2.22, 2.4.2.8), encoded by BC02_RS01345 or BC02_RS02055 or WP_001291990.1. MetaNetX MNXR70076.
- H2O + NAD+ + Xanthine -> H+ + NADH + Urate in the cytosol. Xanthine:NAD+ Oxidoreductase (EC 1.17.1.4), encoded by BC02_RS02380 or (BC02_RS19785 and BC02_RS19790 and BC02_RS19780). MetaNetX MNXR5348.
- Guanosine + phosphate <-> Guanine + alpha-D-Ribose 1-phosphate in the cytosol. Purine-Nucleoside Phosphorylase (Guanosine) (EC 2.4.2.1, 2.4.2.15), encoded by BC02_RS00580 or WP_000224877.1. Rhea 13236; KEGG R02147; MetaNetX MNXR103345.
- Nebularine + phosphate <-> Purine + alpha-D-Ribose 1-phosphate in the cytosol. Purine nucleoside:orthophosphate ribosyltransferase, encoded by WP_000224877.1.
- Adenosine + H2O -> Adenine + D-ribose in the cytosol. adenosine hydrolase (EC 3.2.2.8), encoded by BC02_RS15860 or BC02_RS00845. MetaNetX MNXR68287.
- Allantoin + H2O -> allantoate + H+ in the cytosol. allantoinase (EC 3.5.2.5), encoded by BC02_RS30700 or WP_000006883.1 or BC02_RS03705 or WP_000263694.1. MetaNetX MNXR81659.
- H2O + IMP -> Inosine + phosphate in the cytosol. 5-Nucleotidase (IMP) (EC 3.1.3.5, 3.1.3.99), encoded by BC02_RS03500. Rhea 27721; KEGG R01126; MetaNetX MNXR102030.
- NAD+ + (-)-Ureidoglycolate -> H+ + NADH + Oxalureate in the cytosol. ureidoglycolate dehydrogenase (EC 1.1.1.154), encoded by BC02_RS03730 or BC02_RS03730. MetaNetX MNXR5296.
- NADP+ + (-)-Ureidoglycolate <-> H+ + NADPH + Oxalureate in the cytosol. (S)-urdglyc[c]:nad[c]P+ oxidoreductase (EC 1.1.1.154), encoded by BC02_RS03730 or BC02_RS03730. MetaNetX MNXR6856.

Genes: BC02_RS03755, BC02_RS03760, BC02_RS07895, WP_000126564.1, BC02_RS12455, WP_000567512.1, BC02_RS15860, BC02_RS00845, BC02_RS30700, WP_000006883.1, BC02_RS03705, WP_000263694.1, WP_010917852.1, BC02_RS19865, BC02_RS03500, WP_000224877.1, BC02_RS00580, BC02_RS03730, BC02_RS01345, BC02_RS02055, WP_001291990.1, BC02_RS02380, BC02_RS19785, BC02_RS19790, BC02_RS19780